One subsystem of AGORA2 Bacillus cereus BAG2O 3, a genome-scale metabolic model of Bacillus cereus BAG2O 3, version 2.01: 23 reactions and 34 genes.

reaction | equation | compartment | EC | gene rule | PMID
Deoxyribokinase | ATP + 2-deoxy-D-ribose → 2-deoxy-D-ribose 5-phosphate(2-) + ADP + H+ | cytosol | 2.7.1.15 | WP_016089293.1 or ICS_RS24535 | -
2-Deoxy-D-ribose-5-phosphate acetaldehyde-lyase | 2-deoxy-D-ribose 5-phosphate(2-) ⇌ Acetaldehyde + Glyceraldehyde 3-phosphate | cytosol | 4.1.2.4 | ICS_RS18740 | -
Transaldolase | Glyceraldehyde 3-phosphate + Sedoheptulose 7-phosphate ⇌ D-Erythrose 4-phosphate + D-Fructose 6-phosphate | cytosol | 2.2.1.2 | 1053178.3.2247_41.peg or 1053178.3.4992_41.peg | -
Sedoheptulose 1,7-bisphosphate D-glyceraldehyde-3-phosphate-lyase | Sedoheptulose 1,7-bisphosphate ⇌ Dihydroxyacetone phosphate + D-Erythrose 4-phosphate | cytosol | 4.1.2.13 | ICS_RS01175 | -
Transketolase | D-Erythrose 4-phosphate + D-xylulose 5-phosphate(2-) ⇌ D-Fructose 6-phosphate + Glyceraldehyde 3-phosphate | cytosol | 2.2.1.1 | 1053178.3.1971_42.peg | -
D-xylulose-5-phosphate:thiamin diphosphate glycolaldehydetransferase | H+ + Thiamine diphosphate + D-xylulose 5-phosphate(2-) ⇌ alpha,beta-Dihydroxyethyl-ThDP + Glyceraldehyde 3-phosphate | cytosol | - | WP_016086329.1 | -
Transketolase | alpha-D-Ribose 5-phosphate + D-xylulose 5-phosphate(2-) ⇌ Glyceraldehyde 3-phosphate + Sedoheptulose 7-phosphate | cytosol | 2.2.1.1 | 1053178.3.1971_42.peg | -
ATPSedoheptulose 7-phosphate 1-phosphotransferase | ATP + Sedoheptulose 7-phosphate → ADP + H+ + Sedoheptulose 1,7-bisphosphate | cytosol | 2.7.1.11 | ICS_RS04765 or (ICS_RS00315 or ICS_RS00320 or WP_016085325.1) | -
2-Deoxy-D-Ribose 1-Phosphate 1, 5-Phosphomutase Ec:5.4.2.7 | 2-Deoxy-D-ribose 1-phosphate ⇌ 2-deoxy-D-ribose 5-phosphate(2-) | cytosol | 5.4.2.7 | (WP_016086424.1 or ICS_RS07495) or ICS_RS16825 | -
beta-D-Glucose-6-phosphateNADP+ 1-oxoreductase | beta-D-glucose 6-phosphate + NADP+ ⇌ 6-phospho-D-glucono-1,5-lactone + H+ + NADPH | cytosol | 1.1.1.49 | 1053178.3.2245_46.peg | -
6-Phosphogluconolactonase | 6-phospho-D-glucono-1,5-lactone + H2O → 6-Phospho-D-gluconate + H+ | cytosol | 3.1.1.31 | 1053178.3.2249_32.peg | -
Phosphogluconate Dehydrogenase | 6-Phospho-D-gluconate + NADP+ → CO2 + NADPH + D-ribulose 5-phosphate(2-) | cytosol | 1.1.1.351, 1.1.1.44 | 1053178.3.2246_18.peg or 1053178.3.3447_18.peg | -
Ribulose 5-Phosphate 3-Epimerase | D-ribulose 5-phosphate(2-) ⇌ D-xylulose 5-phosphate(2-) | cytosol | 5.1.3.1 | (ICS_RS08660 or WP_016086591.1) or (WP_016088870.1 or ICS_RS21830) | -
Ribose-5-Phosphate Isomerase | alpha-D-Ribose 5-phosphate ⇌ D-ribulose 5-phosphate(2-) | cytosol | 5.3.1.6 | 1053178.3.245_40.peg or 1053178.3.2922_39.peg | -
glucose 6-phosphate dehydrogenase | D-Glucose 6-phosphate + NADP+ → 6-phospho-D-glucono-1,5-lactone + H+ + NADPH | cytosol | - | 1053178.3.2245_46.peg | -
beta-D-Glucose:NAD+ 1-oxoreductase | beta D-glucose + NAD+ ⇌ Gluconolactone + H+ + NADH | cytosol | 1.1.1.47 | 1053178.3.1609_16.peg or 1053178.3.813_16.peg | -
D-Glucono-1,5-lactone lactonohydrolase | Gluconolactone + H2O ⇌ D-gluconate + H+ | cytosol | 3.1.1.17 | ICS_RS15365 | -
gluconokinase | ATP + D-gluconate → 6-Phospho-D-gluconate + ADP + H+ | cytosol | 2.7.1.12 | (ICS_RS11165 or ICS_RS16960) or (ICS_RS11165 or ICS_RS16960) | -
beta-D-Glucose:NADP+ 1-oxoreductase | beta D-glucose + NADP+ ⇌ Gluconolactone + H+ + NADPH | cytosol | 1.1.1.47 | 1053178.3.1609_16.peg or 1053178.3.813_16.peg | -
Phosphopentomutase | alpha-D-Ribose 1-phosphate ⇌ alpha-D-Ribose 5-phosphate | cytosol | 5.4.2.-, 5.4.2.2, 5.4.2.7 | (ICS_RS07495 or WP_016086424.1) or ICS_RS16825 | -
Phosphoribosylpyrophosphate Synthetase | ATP + alpha-D-Ribose 5-phosphate ⇌ AMP + H+ + 5-Phospho-alpha-D-ribose 1-diphosphate | cytosol | 2.7.6.1 | WP_000107420.1 or ICS_RS00155 | -
Ribokinase | ATP + D-ribose → ADP + H+ + alpha-D-Ribose 5-phosphate | cytosol | 2.7.1.15 | WP_016089293.1 or ICS_RS24535 | -
D-Ribulokinase | ATP + D-ribulose → ADP + H+ + D-ribulose 5-phosphate(2-) | cytosol | 2.7.1.47 | WP_033659616.1 or ICS_RS25770 | -

Subsystem: Pentose phosphate pathway